Pathway: Metabolic pathways - Serratia sp. Tan611 (part 4 of 9)
KEGG pathway sert01100
Organism: Serratia sp. Tan611 (Prokaryotes > Bacteria > Enterobacteria > Serratia)
The steps and any description are KEGG's general ones. This genome's genes are matched to them by orthology.
Only part of this genome's gene assignments is listed here.

GABA biosynthesis, prokaryotes, putrescine => GABA (module M00136, complete in this genome):
4) 4-(L-gamma-Glutamylamino)butanoate <=> 4-Aminobutanoate. 4-(L-gamma-Glutamylamino)butanoate + H2O <=> 4-Aminobutanoate + L-Glutamate (R07419, EC 3.5.1.94). Catalysed by gamma-glutamyl-gamma-aminobutyrate hydrolase: puuD (TAN611_2053).

Glucuronate degradation, glucuronate => pyruvate + glyceraldehyde-3P (module M00061, complete in this genome):
1) D-Glucuronate <=> D-Fructuronate (R01482, EC 5.3.1.12). Catalysed by glucuronate isomerase: uxaC (TAN611_4239).
2) D-Fructuronate <=> D-Mannonate. D-Mannonate + NAD+ <=> D-Fructuronate + NADH + H+ (R02454, EC 1.1.1.57). Catalysed by fructuronate reductase: yeiQ (TAN611_3203).
3) D-Mannonate <=> 2-Dehydro-3-deoxy-D-gluconate. D-Mannonate <=> 2-Dehydro-3-deoxy-D-gluconate + H2O (R05606, EC 4.2.1.8). Catalysed by mannonate dehydratase: rspA (TAN611_3524).
4) 2-Dehydro-3-deoxy-D-gluconate <=> 2-Dehydro-3-deoxy-6-phospho-D-gluconate. ATP + 2-Dehydro-3-deoxy-D-gluconate <=> ADP + 2-Dehydro-3-deoxy-6-phospho-D-gluconate (R01541, EC 2.7.1.45). Catalysed by 2-dehydro-3-deoxygluconokinase: kdgK (TAN611_0022), kdgK (TAN611_4619).
5) 2-Dehydro-3-deoxy-6-phospho-D-gluconate <=> Pyruvate + D-Glyceraldehyde 3-phosphate. 2-Dehydro-3-deoxy-6-phospho-D-gluconate <=> D-Glyceraldehyde 3-phosphate + Pyruvate (R05605, EC 4.1.2.14). Catalysed by 2-dehydro-3-deoxyphosphogluconate aldolase / (4S)-4-hydroxy-2-oxoglutarate aldolase: eda (TAN611_2695), eda (TAN611_4417).

ADP-LDmanHep biosynthesis, sedoheptulose-7P => ADP-LDmanHep (module M00064, complete in this genome):
1) Sedoheptulose 7-phosphate <=> D-glycero-beta-D-manno-Heptose 7-phosphate (R05645, EC 5.3.1.28). Catalysed by D-sedoheptulose 7-phosphate isomerase: lpcA (TAN611_0955).
2) D-glycero-beta-D-manno-Heptose 7-phosphate <=> D-glycero-beta-D-manno-Heptose 1,7-bisphosphate. ATP + D-glycero-beta-D-manno-Heptose 7-phosphate <=> ADP + D-glycero-beta-D-manno-Heptose 1,7-bisphosphate (R05646, EC 2.7.1.167). Catalysed by D-beta-D-heptose 7-phosphate kinase / D-beta-D-heptose 1-phosphate adenosyltransferase: rfaE (TAN611_4197).
3) D-glycero-beta-D-manno-Heptose 1,7-bisphosphate <=> D-glycero-beta-D-manno-Heptose 1-phosphate. D-glycero-beta-D-manno-Heptose 1,7-bisphosphate + H2O <=> D-glycero-beta-D-manno-Heptose 1-phosphate + Orthophosphate (R05647, EC 3.1.3.82). Catalysed by D-glycero-D-manno-heptose 1,7-bisphosphate phosphatase: gmhB (TAN611_3708).
4) D-glycero-beta-D-manno-Heptose 1-phosphate <=> ADP-D-glycero-beta-D-manno-heptose. ATP + D-glycero-beta-D-manno-Heptose 1-phosphate <=> Diphosphate + ADP-D-glycero-beta-D-manno-heptose (R05644, EC 2.7.7.70). Catalysed by D-beta-D-heptose 7-phosphate kinase / D-beta-D-heptose 1-phosphate adenosyltransferase: rfaE.
5) ADP-D-glycero-beta-D-manno-heptose <=> ADP-L-glycero-beta-D-manno-heptose (R05176, EC 5.1.3.20). Catalysed by ADP-L-glycero-D-manno-heptose 6-epimerase: waaD (TAN611_4695).

Biotin biosynthesis, pimeloyl-ACP/CoA => biotin (module M00123, complete in this genome):
1) Pimeloyl-[acyl-carrier protein] <=> 8-Amino-7-oxononanoate. Pimeloyl-[acyl-carrier protein] + L-Alanine <=> 8-Amino-7-oxononanoate + Acyl-carrier protein + CO2 (R10124, EC 2.3.1.47). Catalysed by 8-amino-7-oxononanoate synthase: bioF (TAN611_0620), bioF (TAN611_1293).
2) New starting compound: Pimeloyl-CoA <=> 8-Amino-7-oxononanoate. Pimeloyl-CoA + L-Alanine <=> 8-Amino-7-oxononanoate + CoA + CO2 (R03210, EC 2.3.1.47). Catalysed by 8-amino-7-oxononanoate synthase: bioF.
3) 8-Amino-7-oxononanoate <=> 7,8-Diaminononanoate. S-Adenosyl-L-methionine + 8-Amino-7-oxononanoate <=> S-Adenosyl-4-methylthio-2-oxobutanoate + 7,8-Diaminononanoate (R03231, EC 2.6.1.62). Catalysed by adenosylmethionine---8-amino-7-oxononanoate aminotransferase: bioA (TAN611_1291).
4) 7,8-Diaminononanoate <=> Dethiobiotin. ATP + 7,8-Diaminononanoate + CO2 <=> ADP + Orthophosphate + Dethiobiotin (R03182, EC 6.3.3.3). Catalysed by dethiobiotin synthetase: bioD (TAN611_1295), ynfK (TAN611_2542).
5) Dethiobiotin <=> Biotin. Dethiobiotin + Sulfur donor + 2 S-Adenosyl-L-methionine + 2 e- + 2 H+ <=> Biotin + 2 L-Methionine + 2 5'-Deoxyadenosine (R01078, EC 2.8.1.6). Catalysed by biotin synthase: bioB (TAN611_1292).

Homoprotocatechuate degradation, homoprotocatechuate => 2-oxohept-3-enedioate (module M00533, complete in this genome):
1) 3,4-Dihydroxyphenylacetate <=> 2-Hydroxy-5-carboxymethylmuconate semialdehyde. 3,4-Dihydroxyphenylacetate + Oxygen <=> 2-Hydroxy-5-carboxymethylmuconate semialdehyde (R03303, EC 1.13.11.15). Catalysed by 3,4-dihydroxyphenylacetate 2,3-dioxygenase: hpcB (TAN611_0642).
2) 2-Hydroxy-5-carboxymethylmuconate semialdehyde <=> 5-Carboxymethyl-2-hydroxymuconate. 2-Hydroxy-5-carboxymethylmuconate semialdehyde + NAD+ + H2O <=> 5-Carboxymethyl-2-hydroxymuconate + NADH + H+ (R04418, EC 1.2.1.60). Catalysed by 5-carboxymethyl-2-hydroxymuconic-semialdehyde dehydrogenase: hpcC (TAN611_0641).
3) 5-Carboxymethyl-2-hydroxymuconate <=> 5-Carboxy-2-oxohept-3-enedioate (R04379, EC 5.3.3.10). Catalysed by 5-carboxymethyl-2-hydroxymuconate isomerase: hpcD (TAN611_0643).
4) 5-Carboxy-2-oxohept-3-enedioate <=> 2-Hydroxyhepta-2,4-dienedioate. 5-Carboxy-2-oxohept-3-enedioate <=> 2-Hydroxyhepta-2,4-dienedioate + CO2 (R04380, EC 4.1.1.68). Catalysed by 5-oxopent-3-ene-1,2,5-tricarboxylate decarboxylase / 2-hydroxyhepta-2,4-diene-1,7-dioate isomerase: TAN611_0639.
5) 2-Hydroxyhepta-2,4-dienedioate <=> 2-Oxohept-3-enedioate. 2-Oxohept-3-enedioate <=> 2-Hydroxyhepta-2,4-dienedioate (R04134, EC 5.3.3.-). Catalysed by 5-oxopent-3-ene-1,2,5-tricarboxylate decarboxylase / 2-hydroxyhepta-2,4-diene-1,7-dioate isomerase: TAN611_0639.

Galactonate degradation, De Ley-Doudoroff pathway, galactonate => glycerate-3P (module M00552, complete in this genome):
1) D-Galactonate <=> 2-Dehydro-3-deoxy-D-galactonate. D-Galactonate <=> 2-Dehydro-3-deoxy-D-galactonate + H2O (R03033, EC 4.2.1.6). Catalysed by galactonate dehydratase: dgoD (TAN611_0012).
2) 2-Dehydro-3-deoxy-D-galactonate <=> 2-Dehydro-3-deoxy-6-phospho-D-galactonate. ATP + 2-Dehydro-3-deoxy-D-galactonate <=> ADP + 2-Dehydro-3-deoxy-6-phospho-D-galactonate (R03387, EC 2.7.1.58). Catalysed by 2-dehydro-3-deoxygalactonokinase: dgoK (TAN611_0010).
3) 2-Dehydro-3-deoxy-6-phospho-D-galactonate <=> D-Glyceraldehyde 3-phosphate. 2-Dehydro-3-deoxy-6-phospho-D-galactonate <=> Pyruvate + D-Glyceraldehyde 3-phosphate (R01064, EC 4.1.2.21). Catalysed by 2-dehydro-3-deoxyphosphogalactonate aldolase: dgoA (TAN611_0011).
4) D-Glyceraldehyde 3-phosphate <=> 3-Phospho-D-glyceroyl phosphate. Reaction R01061 (gap, gapA), as in step 6 of module M00001.
5) 3-Phospho-D-glyceroyl phosphate <=> 3-Phospho-D-glycerate. Reaction R01512 (pgk), as in step 7 of module M00001.

Arginine succinyltransferase pathway, arginine => glutamate (module M00879, complete in this genome):
1) L-Arginine <=> N2-Succinyl-L-arginine. Succinyl-CoA + L-Arginine <=> CoA + N2-Succinyl-L-arginine (R00832, EC 2.3.1.109). Catalysed by arginine N-succinyltransferase: astA (TAN611_1104), astA (TAN611_2844).
2) N2-Succinyl-L-arginine <=> N2-Succinyl-L-ornithine. N2-Succinyl-L-arginine + 2 H2O <=> N2-Succinyl-L-ornithine + CO2 + 2 Ammonia (R04189, EC 3.5.3.23). Catalysed by succinylarginine dihydrolase: astB (TAN611_1105), astB (TAN611_2842).
3) N2-Succinyl-L-ornithine <=> N-Succinyl-L-glutamate 5-semialdehyde. N2-Succinyl-L-ornithine + 2-Oxoglutarate <=> N-Succinyl-L-glutamate 5-semialdehyde + L-Glutamate (R04217, EC 2.6.1.81). Catalysed by succinylornithine aminotransferase: astC (TAN611_2845).
4) N-Succinyl-L-glutamate 5-semialdehyde <=> N-Succinyl-L-glutamate. N-Succinyl-L-glutamate 5-semialdehyde + NAD+ + H2O <=> N-Succinyl-L-glutamate + NADH + H+ (R05049, EC 1.2.1.71). Catalysed by succinylglutamic semialdehyde dehydrogenase: astD (TAN611_2843).
5) N-Succinyl-L-glutamate <=> L-Glutamate. N-Succinyl-L-glutamate + H2O <=> L-Glutamate + Succinate (R00411, EC 3.5.1.96). Catalysed by succinylglutamate desuccinylase: astE (TAN611_2841).

Adenine ribonucleotide biosynthesis, IMP => ADP,ATP (module M00049, complete in this genome):
1) IMP <=> N6-(1,2-Dicarboxyethyl)-AMP. GTP + IMP + L-Aspartate <=> GDP + Orthophosphate + N6-(1,2-Dicarboxyethyl)-AMP (R01135, EC 6.3.4.4). Catalysed by adenylosuccinate synthase: purA (TAN611_0402).
2) N6-(1,2-Dicarboxyethyl)-AMP <=> AMP. N6-(1,2-Dicarboxyethyl)-AMP <=> Fumarate + AMP (R01083, EC 4.3.2.2). Catalysed by adenylosuccinate lyase: purB.
3) AMP <=> ADP. ATP + AMP <=> 2 ADP (R00127, EC 2.7.4.3). Catalysed by adenylate kinase: adk (TAN611_1131).
4) ADP <=> ATP. ATP + NDP <=> ADP + Nucleoside triphosphate (R00331, EC 2.7.4.6). Catalysed by nucleoside-diphosphate kinase: ndk.

Polyamine biosynthesis, arginine => agmatine => putrescine => spermidine (module M00133, complete in this genome):
1) L-Arginine <=> Agmatine. L-Arginine <=> Agmatine + CO2 (R00566, EC 4.1.1.19). Catalysed by arginine decarboxylase: speA (TAN611_3922).
2) Agmatine <=> Putrescine. Agmatine + H2O <=> Putrescine + Urea (R01157, EC 3.5.3.11). Catalysed by agmatinase: speB (TAN611_3921).
3) New starting compound: S-Adenosyl-L-methionine <=> S-Adenosylmethioninamine. Reaction R00178 (speD), as in step 2 of module M00034.
4) S-Adenosylmethioninamine + Putrescine <=> Spermidine. Reaction R01920 (speE), as in step 3 of module M00034.

CMP-KDO biosynthesis, ribulose-5P => CMP-KDO (module M00063, complete in this genome):
1) D-Ribulose 5-phosphate <=> D-Arabinose 5-phosphate. D-Arabinose 5-phosphate <=> D-Ribulose 5-phosphate (R01530, EC 5.3.1.13). Catalysed by arabinose-5-phosphate isomerase: kdsD (TAN611_4291).
2) D-Arabinose 5-phosphate <=> 3-Deoxy-D-manno-octulosonate 8-phosphate. 3-Deoxy-D-manno-octulosonate 8-phosphate + Orthophosphate <=> Phosphoenolpyruvate + D-Arabinose 5-phosphate + H2O (R03254, EC 2.5.1.55). Catalysed by 2-dehydro-3-deoxyphosphooctonate aldolase (KDO 8-P synthase): kdsA (TAN611_2737).
3) 3-Deoxy-D-manno-octulosonate 8-phosphate <=> 3-Deoxy-D-manno-octulosonate. 3-Deoxy-D-manno-octulosonate 8-phosphate + H2O <=> 3-Deoxy-D-manno-octulosonate + Orthophosphate (R03350, EC 3.1.3.45). Catalysed by 3-deoxy-D-manno-octulosonate 8-phosphate phosphatase (KDO 8-P phosphatase): kdsC (TAN611_4292).
4) 3-Deoxy-D-manno-octulosonate <=> CMP-3-deoxy-D-manno-octulosonate. CTP + 3-Deoxy-D-manno-octulosonate <=> Diphosphate + CMP-3-deoxy-D-manno-octulosonate (R03351, EC 2.7.7.38). Catalysed by 3-deoxy-manno-octulosonate cytidylyltransferase (CMP-KDO synthetase): kdsB (TAN611_1747).

Pantothenate biosynthesis, valine/L-aspartate => pantothenate (module M00119, complete in this genome):
1) L-Valine <=> 3-Methyl-2-oxobutanoic acid. Reaction R01214 (ilvE), as in step 5 of module M00019.
2) 3-Methyl-2-oxobutanoic acid <=> 2-Dehydropantoate. 5,10-Methylenetetrahydrofolate + 3-Methyl-2-oxobutanoic acid + H2O <=> Tetrahydrofolate + 2-Dehydropantoate (R01226, EC 2.1.2.11). Catalysed by 3-methyl-2-oxobutanoate hydroxymethyltransferase: panB (TAN611_3946).
3) 2-Dehydropantoate <=> (R)-Pantoate. Reaction R02472.
4) New starting compound: L-Aspartate <=> beta-Alanine. L-Aspartate <=> beta-Alanine + CO2 (R00489, EC 4.1.1.11). Catalysed by aspartate 1-decarboxylase: panD (TAN611_3948).
5) (R)-Pantoate + beta-Alanine <=> Pantothenate. ATP + (R)-Pantoate + beta-Alanine <=> AMP + Diphosphate + Pantothenate (R02473, EC 6.3.2.1). Catalysed by pantoate--beta-alanine ligase: panC (TAN611_3947).

Assimilatory sulfate reduction, sulfate => H2S (module M00176, complete in this genome):
1) Sulfate <=> Adenylyl sulfate. ATP + Sulfate <=> Diphosphate + Adenylyl sulfate (R00529, EC 2.7.7.4). Catalysed by sulfate adenylyltransferase subunit 1: cysN (TAN611_0843); sulfate adenylyltransferase subunit 2: cysD (TAN611_0842).
2) Adenylyl sulfate <=> 3'-Phosphoadenylyl sulfate. ATP + Adenylyl sulfate <=> ADP + 3'-Phosphoadenylyl sulfate (R00509, EC 2.7.1.25). Catalysed by adenylylsulfate kinase: cysC (TAN611_0844).
3) 3'-Phosphoadenylyl sulfate <=> Sulfite. Thioredoxin + 3'-Phosphoadenylyl sulfate <=> Thioredoxin disulfide + Sulfite + Adenosine 3',5'-bisphosphate (R02021, EC 1.8.4.8). Catalysed by phosphoadenosine phosphosulfate reductase: cysH (TAN611_0838).
4) Sulfite <=> Hydrogen sulfide. Hydrogen sulfide + 3 NADP+ + 3 H2O <=> Sulfite + 3 NADPH + 3 H+ (R00858, EC 1.8.1.2). Catalysed by sulfite reductase (NADPH) flavoprotein alpha-component: cysJ (TAN611_0836); sulfite reductase (NADPH) hemoprotein beta-component: cysI (TAN611_0837).

Glycine cleavage system (module M00621, complete in this genome):
1) Glycine + Lipoylprotein <=> [Protein]-S8-aminomethyldihydrolipoyllysine + CO2 (R03425, EC 1.4.4.2). Catalysed by glycine cleavage system P protein (glycine dehydrogenase): gcvP (TAN611_3881).
2) [Protein]-S8-aminomethyldihydrolipoyllysine + Tetrahydrofolate <=> Dihydrolipoylprotein + 5,10-Methylenetetrahydrofolate + Ammonia (R04125, EC 2.1.2.10). Catalysed by glycine cleavage system T protein (aminomethyltransferase): gcvT (TAN611_3883).
3) Dihydrolipoylprotein <=> Lipoylprotein. Dihydrolipoylprotein + NAD+ <=> Lipoylprotein + NADH + H+ (R03815, EC 1.8.1.4). Catalysed by dihydrolipoyl dehydrogenase: lpd.
4) From the substrate of step 2: Glycine + Tetrahydrofolate <=> Ammonia + 5,10-Methylenetetrahydrofolate. Glycine + Tetrahydrofolate + NAD+ <=> 5,10-Methylenetetrahydrofolate + Ammonia + CO2 + NADH + H+ (R01221, EC 1.4.1.27). Catalysed by glycine cleavage system P protein (glycine dehydrogenase): gcvP; dihydrolipoyl dehydrogenase: lpd; glycine cleavage system T protein (aminomethyltransferase): gcvT; glycine cleavage system H protein: gcvH (TAN611_3882).

Galactose degradation, Leloir pathway, galactose => alpha-D-glucose-1P (module M00632, complete in this genome):
1) D-Galactose <=> alpha-D-Galactose (R10619, EC 5.1.3.3). Catalysed by aldose 1-epimerase: galM (TAN611_1274).
2) alpha-D-Galactose <=> alpha-D-Galactose 1-phosphate. ATP + alpha-D-Galactose <=> ADP + alpha-D-Galactose 1-phosphate (R01092, EC 2.7.1.6). Catalysed by galactokinase: galK (TAN611_1275).
3) alpha-D-Galactose 1-phosphate + UDP-glucose <=> UDP-alpha-D-galactose + D-Glucose 1-phosphate. UDP-glucose + alpha-D-Galactose 1-phosphate <=> D-Glucose 1-phosphate + UDP-alpha-D-galactose (R00955, EC 2.7.7.12). Catalysed by UDPglucose--hexose-1-phosphate uridylyltransferase: galT (TAN611_1276).
4) UDP-alpha-D-galactose <=> UDP-glucose. UDP-glucose <=> UDP-alpha-D-galactose (R00291, EC 5.1.3.2). Catalysed by UDP-glucose 4-epimerase: galE (TAN611_1628), galE (TAN611_4700).

Und-P-alpha-L-Ara4N biosynthesis, UDP-Glc => UDP-L-Ara4FN => Und-P-alpha-L-Ara4N (module M00761, complete in this genome):
1) UDP-glucose <=> UDP-glucuronate. UDP-glucose + H2O + 2 NAD+ <=> UDP-glucuronate + 2 NADH + 2 H+ (R00286, EC 1.1.1.22). Catalysed by UDPglucose 6-dehydrogenase: udg (TAN611_2637).
2) UDP-glucuronate <=> UDP-L-Ara4O. Reaction R07658.
3) UDP-L-Ara4O <=> UDP-L-Ara4N. UDP-L-Ara4O + L-Glutamate <=> UDP-L-Ara4N + 2-Oxoglutarate (R07659, EC 2.6.1.87). Catalysed by UDP-4-amino-4-deoxy-L-arabinose-oxoglutarate aminotransferase: yfbE (TAN611_2147).
4) UDP-L-Ara4N <=> UDP-L-Ara4FN. Reaction R07660.
5) UDP-L-Ara4FN <=> Undecaprenyl phosphate alpha-L-Ara4FN. UDP-L-Ara4FN + di-trans,poly-cis-Undecaprenyl phosphate <=> Undecaprenyl phosphate alpha-L-Ara4FN + UDP (R07661, EC 2.4.2.53). Catalysed by undecaprenyl-phosphate 4-deoxy-4-formamido-L-arabinose transferase: yfbF (TAN611_2148).
6) Undecaprenyl phosphate alpha-L-Ara4FN <=> Undecaprenyl phosphate alpha-L-Ara4N. Undecaprenyl phosphate alpha-L-Ara4FN + H2O <=> Undecaprenyl phosphate alpha-L-Ara4N + Formate (R07662, EC 3.5.1.-). Catalysed by undecaprenyl phosphate-alpha-L-ara4FN deformylase: arnD (TAN611_2150).

Dissimilatory nitrate reduction, nitrate => ammonia (module M00530, complete in this genome):
1) Nitrate <=> Nitrite. Nitrite + Acceptor + H2O <=> Nitrate + Reduced acceptor (R00798, EC 1.7.99.-). Catalysed by nitrate reductase / nitrite oxidoreductase, alpha subunit: narG (TAN611_2855), narZ (TAN611_4257); nitrate reductase / nitrite oxidoreductase, beta subunit: narH (TAN611_2854), narY (TAN611_4258); nitrate reductase gamma subunit: narI (TAN611_2852), narV (TAN611_4260); nitrate reductase (cytochrome): napA (TAN611_3467); nitrate reductase (cytochrome), electron transfer subunit: napB (TAN611_3464). Alternatively: Nitrate + Hydroquinone <=> Nitrite + Quinone + H2O (R09497, EC 1.7.5.1). Catalysed by nitrate reductase / nitrite oxidoreductase, alpha subunit: narG, narZ; nitrate reductase / nitrite oxidoreductase, beta subunit: narH, narY; nitrate reductase gamma subunit: narI, narV. Alternatively: 2 Ferrocytochrome + Nitrate <=> 2 Ferricytochrome + Nitrite + H2O (R03071, EC 1.9.6.1). Catalysed by nitrate reductase (cytochrome): napA.
2) Nitrite <=> Ammonia. Ammonia + 3 NAD+ + 2 H2O <=> Nitrite + 3 NADH + 3 H+ (R00787, EC 1.7.1.15, 1.7.1.4). Catalysed by nitrite reductase [NAD(P)H]: bedA (TAN611_2876); nitrite reductase (NADH) large subunit: nirB (TAN611_4519); nitrite reductase (NADH) small subunit: nirD (TAN611_4520).

Catechol ortho-cleavage, catechol => 3-oxoadipate (module M00568, complete in this genome):
1) Catechol <=> cis,cis-Muconate. Catechol + Oxygen <=> cis,cis-Muconate (R00817, EC 1.13.11.1). Catalysed by catechol 1,2-dioxygenase: catA (TAN611_3019).
2) cis,cis-Muconate <=> (S)-5-Oxo-2,5-dihydrofuran-2-acetate (R06989, EC 5.5.1.1). Catalysed by muconate cycloisomerase: catB (TAN611_3017).
3) (S)-5-Oxo-2,5-dihydrofuran-2-acetate <=> 2-Oxo-2,3-dihydrofuran-5-acetate (R06990, EC 5.3.3.4). Catalysed by muconolactone D-isomerase: catC (TAN611_3018).
4) 2-Oxo-2,3-dihydrofuran-5-acetate <=> 3-Oxoadipate. 2-Oxo-2,3-dihydrofuran-5-acetate + H2O <=> 3-Oxoadipate (R02991, EC 3.1.1.24). Catalysed by 3-oxoadipate enol-lactonase: catD (TAN611_3016).

Leucine biosynthesis, 2-oxoisovalerate => 2-oxoisocaproate (module M00432, complete in this genome):
1) 3-Methyl-2-oxobutanoic acid + Acetyl-CoA <=> alpha-Isopropylmalate. alpha-Isopropylmalate + CoA <=> Acetyl-CoA + 3-Methyl-2-oxobutanoic acid + H2O (R01213, EC 2.3.3.13). Catalysed by 2-isopropylmalate synthase: leuA (TAN611_0761), leuA (TAN611_2616).
2) alpha-Isopropylmalate => (2R,3S)-3-Isopropylmalate. alpha-Isopropylmalate <=> 2-Isopropylmaleate + H2O (R03968, EC 4.2.1.33). Catalysed by 3-isopropylmalate/(R)-2-methylmalate dehydratase large subunit: leuC (TAN611_0759); 3-isopropylmalate/(R)-2-methylmalate dehydratase small subunit: leuD (TAN611_0758). Then: (2R,3S)-3-Isopropylmalate <=> 2-Isopropylmaleate + H2O (R04001, EC 4.2.1.33). Catalysed by 3-isopropylmalate/(R)-2-methylmalate dehydratase large subunit: leuC; 3-isopropylmalate/(R)-2-methylmalate dehydratase small subunit: leuD.
3) (2R,3S)-3-Isopropylmalate <=> 4-Methyl-2-oxopentanoate. (2R,3S)-3-Isopropylmalate + NAD+ <=> (2S)-2-Isopropyl-3-oxosuccinate + NADH + H+ (R04426, EC 1.1.1.85). Catalysed by 3-isopropylmalate dehydrogenase: leuB (TAN611_0760). Then: 4-Methyl-2-oxopentanoate + CO2 <=> (2S)-2-Isopropyl-3-oxosuccinate (R01652). Non-enzymatic.

Pyruvate oxidation, pyruvate => acetyl-CoA (module M00307, complete in this genome):
1) Pyruvate + Thiamin diphosphate => 2-(alpha-Hydroxyethyl)thiamine diphosphate. Pyruvate + Thiamin diphosphate <=> 2-(alpha-Hydroxyethyl)thiamine diphosphate + CO2 (R00014, EC 1.2.4.1, 2.2.1.6). Catalysed by pyruvate dehydrogenase E1 component: aceE (TAN611_3979); acetolactate synthase I/II/III large subunit: ilvB, ilvI, budB, ilvG; acetolactate synthase I/III small subunit: ilvN, ilvH; acetolactate synthase II small subunit: ilvM.
2) 2-(alpha-Hydroxyethyl)thiamine diphosphate + Enzyme N6-(lipoyl)lysine <=> [Dihydrolipoyllysine-residue acetyltransferase] S-acetyldihydrolipoyllysine + Thiamin diphosphate (R03270, EC 1.2.4.1). Catalysed by pyruvate dehydrogenase E1 component: aceE.
3) [Dihydrolipoyllysine-residue acetyltransferase] S-acetyldihydrolipoyllysine => Acetyl-CoA + Enzyme N6-(dihydrolipoyl)lysine. Acetyl-CoA + Enzyme N6-(dihydrolipoyl)lysine <=> CoA + [Dihydrolipoyllysine-residue acetyltransferase] S-acetyldihydrolipoyllysine (R02569, EC 2.3.1.12). Catalysed by pyruvate dehydrogenase E2 component (dihydrolipoyllysine-residue acetyltransferase): aceF (TAN611_3978).
- Alternative to steps 1-3: Pyruvate <=> Acetyl-CoA. Pyruvate + CoA + NAD+ <=> Acetyl-CoA + CO2 + NADH + H+ (R00209, EC 1.2.1.104). Catalysed by pyruvate dehydrogenase E1 component: aceE; dihydrolipoyl dehydrogenase: lpd; pyruvate dehydrogenase E2 component (dihydrolipoyllysine-residue acetyltransferase): aceF. Alternatively: 2 Reduced ferredoxin + Acetyl-CoA + CO2 + 2 H+ <=> 2 Oxidized ferredoxin + Pyruvate + CoA (R01196, EC 1.2.7.1). Catalysed by pyruvate-ferredoxin/flavodoxin oxidoreductase: ydbK (TAN611_2293). Alternatively: Pyruvate + CoA + Oxidized flavodoxin <=> Acetyl-CoA + CO2 + Reduced flavodoxin (R10866, EC 1.2.8.1). Catalysed by pyruvate-ferredoxin/flavodoxin oxidoreductase: ydbK.
4) Enzyme N6-(dihydrolipoyl)lysine <=> Enzyme N6-(lipoyl)lysine. Reaction R07618 (lpd), as in step 6 of module M00009.

dTDP-L-Rha biosynthesis, Glc-1P => dTDP-L-Rha (module M00793, complete in this genome):
1) D-Glucose 1-phosphate <=> dTDP-glucose. dTTP + D-Glucose 1-phosphate <=> Diphosphate + dTDP-glucose (R02328, EC 2.7.7.24). Catalysed by glucose-1-phosphate thymidylyltransferase: rffH (TAN611_1616).
2) dTDP-glucose <=> dTDP-4-oxo-6-deoxy-D-glucose. dTDP-glucose <=> dTDP-4-oxo-6-deoxy-D-glucose + H2O (R06513, EC 4.2.1.46). Catalysed by dTDP-glucose 4,6-dehydratase: rffG (TAN611_1615).
3) dTDP-4-oxo-6-deoxy-D-glucose <=> dTDP-4-dehydro-beta-L-rhamnose (R06514, EC 5.1.3.13). Catalysed by dTDP-4-dehydrorhamnose 3,5-epimerase: rmlC (TAN611_1617).
4) dTDP-4-dehydro-beta-L-rhamnose <=> dTDP-L-rhamnose. dTDP-L-rhamnose + NADP+ <=> dTDP-4-dehydro-beta-L-rhamnose + NADPH + H+ (R02777, EC 1.1.1.133). Catalysed by dTDP-4-dehydrorhamnose reductase: rmlD (TAN611_1618).

Lipoic acid biosynthesis, plants and bacteria, octanoyl-ACP => dihydrolipoyl-E2/H (module M00881, complete in this genome):
1) Octanoyl-[acp] <=> [Lipoyl-carrier protein E2]-N6-octanoyl-L-lysine. Octanoyl-[acp] + Lipoyl-carrier protein E2 <=> [Lipoyl-carrier protein E2]-N6-octanoyl-L-lysine + Acyl-carrier protein (R12427, EC 2.3.1.181). Catalysed by lipoyl(octanoyl) transferase: lipB (TAN611_1177).
2) [Lipoyl-carrier protein E2]-N6-octanoyl-L-lysine <=> Enzyme N6-(dihydrolipoyl)lysine. [Lipoyl-carrier protein E2]-N6-octanoyl-L-lysine + [Fe-S] cluster scaffold protein carrying a [4Fe-4S]2+ cluster + 2 S-Adenosyl-L-methionine + 2 Reduced [2Fe-2S] ferredoxin + 8 H+ <=> Enzyme N6-(dihydrolipoyl)lysine + [Fe-S] cluster scaffold protein + 2 Hydrogen sulfide + 4 Fe2+ + 2 L-Methionine + 2 5'-Deoxyadenosine + 2 Oxidized [2Fe-2S] ferredoxin (R12423, EC 2.8.1.8). Catalysed by lipoyl synthase: lipA (TAN611_1176).
3) From the substrate of step 1: Octanoyl-[acp] <=> [Glycine cleavage system H]-N6-octanoyl-L-lysine. Octanoyl-[acp] + Glycine cleavage system H <=> [Glycine cleavage system H]-N6-octanoyl-L-lysine + Acyl-carrier protein (R12428, EC 2.3.1.181). Catalysed by lipoyl(octanoyl) transferase: lipB.
4) [Glycine cleavage system H]-N6-octanoyl-L-lysine <=> Dihydrolipoylprotein. [Glycine cleavage system H]-N6-octanoyl-L-lysine + [Fe-S] cluster scaffold protein carrying a [4Fe-4S]2+ cluster + 2 S-Adenosyl-L-methionine + 2 Reduced [2Fe-2S] ferredoxin + 8 H+ <=> Dihydrolipoylprotein + [Fe-S] cluster scaffold protein + 2 Hydrogen sulfide + 4 Fe2+ + 2 L-Methionine + 2 5'-Deoxyadenosine + 2 Oxidized [2Fe-2S] ferredoxin (R12424, EC 2.8.1.8). Catalysed by lipoyl synthase: lipA.

Ectoine degradation, ectoine => aspartate (module M00919, complete in this genome):
1) Ectoine <=> N(alpha)-Acetyl-L-2,4-diaminobutyrate. Ectoine + H2O <=> N(alpha)-Acetyl-L-2,4-diaminobutyrate (R09800, EC 3.5.4.44). Catalysed by ectoine hydrolase: doeA (TAN611_2431).
2) N(alpha)-Acetyl-L-2,4-diaminobutyrate <=> L-2,4-Diaminobutanoate. N(alpha)-Acetyl-L-2,4-diaminobutyrate + H2O <=> L-2,4-Diaminobutanoate + Acetate (R09801, EC 3.5.1.125). Catalysed by N2-acetyl-L-2,4-diaminobutanoate deacetylase: doeB (TAN611_2430).
3) L-2,4-Diaminobutanoate <=> L-Aspartate 4-semialdehyde. L-Glutamate + L-Aspartate 4-semialdehyde <=> 2-Oxoglutarate + L-2,4-Diaminobutanoate (R06977, EC 2.6.1.76). Catalysed by diaminobutyrate-2-oxoglutarate transaminase: dat (TAN611_2440); L-2,4-diaminobutyrate transaminase: doeD (TAN611_2434).
4) L-Aspartate 4-semialdehyde <=> L-Aspartate. L-Aspartate 4-semialdehyde + NAD+ + H2O <=> L-Aspartate + NADH + H+ (R09805, EC 1.2.1.-). Catalysed by aspartate-semialdehyde dehydrogenase: gabD (TAN611_2435).

Thiamine salvage pathway, HMP/HET => TMP (module M00899, complete in this genome):
1) 5-(2-Hydroxyethyl)-4-methylthiazole <=> 4-Methyl-5-(2-phosphooxyethyl)thiazole. ATP + 5-(2-Hydroxyethyl)-4-methylthiazole <=> ADP + 4-Methyl-5-(2-phosphooxyethyl)thiazole (R04448, EC 2.7.1.50). Catalysed by hydroxyethylthiazole kinase: thiM (TAN611_3533).
2) New starting compound: 4-Amino-5-hydroxymethyl-2-methylpyrimidine <=> 4-Amino-2-methyl-5-(phosphooxymethyl)pyrimidine. ATP + 4-Amino-5-hydroxymethyl-2-methylpyrimidine <=> ADP + 4-Amino-2-methyl-5-(phosphooxymethyl)pyrimidine (R03471, EC 2.7.1.49). Catalysed by hydroxymethylpyrimidine/phosphomethylpyrimidine kinase: thiD.
3) 4-Amino-2-methyl-5-(phosphooxymethyl)pyrimidine <=> 4-Amino-5-hydroxymethyl-2-methylpyrimidine diphosphate. Reaction R04509 (thiD), as in step 7 of module M00127.
4) 4-Amino-5-hydroxymethyl-2-methylpyrimidine diphosphate + 4-Methyl-5-(2-phosphooxyethyl)thiazole <=> Thiamin monophosphate. 4-Amino-5-hydroxymethyl-2-methylpyrimidine diphosphate + 4-Methyl-5-(2-phosphooxyethyl)thiazole <=> Diphosphate + Thiamin monophosphate (R03223, EC 2.5.1.3). Catalysed by thiamine-phosphate pyrophosphorylase: thiE.

dTDP-Qui4NAc biosynthesis, Glc-1P => dTDP-Qui4NAc (module M01026, complete in this genome):
1) D-Glucose 1-phosphate <=> dTDP-glucose. Reaction R02328 (rffH), as in step 1 of module M00793.
2) dTDP-glucose <=> dTDP-4-oxo-6-deoxy-D-glucose. Reaction R06513 (rffG), as in step 2 of module M00793.
3) dTDP-4-oxo-6-deoxy-D-glucose <=> dTDP-4-amino-4,6-dideoxy-D-glucose. dTDP-4-amino-4,6-dideoxy-D-glucose + 2-Oxoglutarate <=> dTDP-4-oxo-6-deoxy-D-glucose + L-Glutamate (R02773, EC 2.6.1.33). Catalysed by dTDP-4-amino-4,6-dideoxy-D-glucose transaminase: vioA (TAN611_4078).
4) dTDP-4-amino-4,6-dideoxy-D-glucose <=> dTDP-4-acetamido-4,6-dideoxy-D-glucose. Acetyl-CoA + dTDP-4-amino-4,6-dideoxy-D-glucose <=> CoA + dTDP-4-acetamido-4,6-dideoxy-D-glucose (R10174, EC 2.3.1.209). Catalysed by dTDP-4-amino-4,6-dideoxy-D-glucose acyltransferase: vioB (TAN611_3625).

Serine biosynthesis, glycerate-3P => serine (module M00020, complete in this genome):
1) 3-Phospho-D-glycerate <=> 3-Phosphonooxypyruvate. 3-Phospho-D-glycerate + NAD+ <=> 3-Phosphonooxypyruvate + NADH + H+ (R01513, EC 1.1.1.95). Catalysed by D-3-phosphoglycerate dehydrogenase / 2-oxoglutarate reductase: serA (TAN611_3891).
2) 3-Phosphonooxypyruvate <=> O-Phospho-L-serine. O-Phospho-L-serine + 2-Oxoglutarate <=> 3-Phosphonooxypyruvate + L-Glutamate (R04173, EC 2.6.1.52). Catalysed by phosphoserine aminotransferase: serC.
3) O-Phospho-L-serine <=> L-Serine. O-Phospho-L-serine + H2O <=> L-Serine + Orthophosphate (R00582, EC 3.1.3.3). Catalysed by phosphoserine phosphatase: serB (TAN611_0684).

Phenylalanine biosynthesis, chorismate => phenylpyruvate => phenylalanine (module M00024, complete in this genome):
1) Chorismate <=> Prephenate (R01715, EC 5.4.99.5). Catalysed by chorismate mutase / prephenate dehydratase: pheA (TAN611_0900); chorismate mutase / prephenate dehydrogenase: tyrA (TAN611_0899).
2) Prephenate <=> Phenylpyruvate. Prephenate <=> Phenylpyruvate + H2O + CO2 (R01373, EC 4.2.1.51, 4.2.1.91). Catalysed by cyclohexadienyl dehydratase: pheC (TAN611_4381); chorismate mutase / prephenate dehydratase: pheA.
3) Phenylpyruvate <=> L-Phenylalanine. L-Phenylalanine + 2-Oxoglutarate <=> Phenylpyruvate + L-Glutamate (R00694, EC 2.6.1.1, 2.6.1.57, 2.6.1.9). Catalysed by aspartate aminotransferase: aspC (TAN611_1756); histidinol-phosphate aminotransferase: hisC; aromatic-amino-acid transaminase: tyrB.

Tyrosine biosynthesis, chorismate => HPP => tyrosine (module M00025, complete in this genome):
1) Chorismate <=> Prephenate. Reaction R01715 (pheA, tyrA), as in step 1 of module M00024.
2) Prephenate <=> 3-(4-Hydroxyphenyl)pyruvate. Prephenate + NAD+ <=> 3-(4-Hydroxyphenyl)pyruvate + CO2 + NADH + H+ (R01728, EC 1.3.1.12). Catalysed by chorismate mutase / prephenate dehydrogenase: tyrA.
3) 3-(4-Hydroxyphenyl)pyruvate <=> L-Tyrosine. L-Tyrosine + 2-Oxoglutarate <=> 3-(4-Hydroxyphenyl)pyruvate + L-Glutamate (R00734, EC 2.6.1.1, 2.6.1.57, 2.6.1.9). Catalysed by aspartate aminotransferase: aspC; histidinol-phosphate aminotransferase: hisC; aromatic-amino-acid transaminase: tyrB.

Histidine degradation, histidine => N-formiminoglutamate => glutamate (module M00045, complete in this genome):
1) L-Histidine <=> Urocanate. L-Histidine <=> Urocanate + Ammonia (R01168, EC 4.3.1.3). Catalysed by histidine ammonia-lyase: hutH (TAN611_0825), hutH (TAN611_0830).
2) Urocanate <=> 4-Imidazolone-5-propanoate. 4-Imidazolone-5-propanoate <=> Urocanate + H2O (R02914, EC 4.2.1.49). Catalysed by urocanate hydratase: hutU (TAN611_0831).
3) 4-Imidazolone-5-propanoate <=> N-Formimino-L-glutamate. 4-Imidazolone-5-propanoate + H2O <=> N-Formimino-L-glutamate (R02288, EC 3.5.2.7). Catalysed by imidazolonepropionase: hutI (TAN611_2064).
4) N-Formimino-L-glutamate <=> N-Formyl-L-glutamate. Reaction R02286.
5) N-Formyl-L-glutamate <=> L-Glutamate. Reaction R00525.

Proline biosynthesis, glutamate => proline (module M00015, complete in this genome):
1) L-Glutamate <=> L-Glutamyl 5-phosphate. ATP + L-Glutamate <=> ADP + L-Glutamyl 5-phosphate (R00239, EC 2.7.2.11). Catalysed by glutamate 5-kinase: proB (TAN611_0975).
2) L-Glutamyl 5-phosphate <=> L-Glutamate 5-semialdehyde. L-Glutamate 5-semialdehyde + Orthophosphate + NADP+ <=> L-Glutamyl 5-phosphate + NADPH + H+ (R03313, EC 1.2.1.41). Catalysed by glutamate-5-semialdehyde dehydrogenase: proA (TAN611_0976).
3) L-Glutamate 5-semialdehyde <=> (S)-1-Pyrroline-5-carboxylate. L-Glutamate 5-semialdehyde <=> (S)-1-Pyrroline-5-carboxylate + H2O (R03314). Non-enzymatic.
4) (S)-1-Pyrroline-5-carboxylate <=> L-Proline. L-Proline + NADP+ <=> (S)-1-Pyrroline-5-carboxylate + NADPH + H+ (R01251, EC 1.5.1.2). Catalysed by pyrroline-5-carboxylate reductase: proC (TAN611_4005).

Coenzyme A biosynthesis, pantothenate => CoA (module M00120, complete in this genome):
1) Pantothenate <=> D-4'-Phosphopantothenate. ATP + Pantothenate <=> ADP + D-4'-Phosphopantothenate (R03018, EC 2.7.1.33). Catalysed by type I pantothenate kinase: coaA (TAN611_0242).
2) D-4'-Phosphopantothenate <=> (R)-4'-Phosphopantothenoyl-L-cysteine. Reaction R04230 or R04231.
